CHCC10675 (Chrats-Melkonian/mi_cheese): ATP-driven transport
Organism: an organism or community that the file does not name
5 reactions and 6 genes.
The model file names no subsystems; reactions are grouped by the subsystem or pathway that their identifiers have in BiGG, VMH, KEGG or MetaCyc, so a group may be only a fragment of its pathway.

reaction | equation | compartment | EC | gene rule | PMID
L-arginine transport via ABC system | ATP [cytosol] + H2O [cytosol] + L-Arginine [extracellular space] => ADP [cytosol] + L-Arginine [cytosol] + H+ [cytosol] + Phosphate [cytosol] | several | 3.6.3.21 | CHCC10675_ID_32_13 or CHCC10675_ID_55_2 | -
Glycine transport via ABC system | ATP [cytosol] + H2O [cytosol] + Glycine [extracellular space] => ADP [cytosol] + Glycine [cytosol] + H+ [cytosol] + Phosphate [cytosol] | several | - | CHCC10675_ID_16_13 | -
L-lysine transport via ABC system | ATP [cytosol] + H2O [cytosol] + L-Lysine [extracellular space] => ADP [cytosol] + H+ [cytosol] + L-Lysine [cytosol] + Phosphate [cytosol] | several | 3.6.3.21 | CHCC10675_ID_32_13 or CHCC10675_ID_59_1 | -
L-serine transport via ABC system | ATP [cytosol] + H2O [cytosol] + L-Serine [extracellular space] => ADP [cytosol] + H+ [cytosol] + Phosphate [cytosol] + L-Serine [cytosol] | several | - | CHCC10675_ID_16_13 | -
L-threonine transport via ABC system | ATP [cytosol] + H2O [cytosol] + L-Threonine [extracellular space] => ADP [cytosol] + H+ [cytosol] + Phosphate [cytosol] + L-Threonine [cytosol] | several | - | CHCC10675_ID_28_21 and CHCC10675_ID_32_67 | -

Genes: CHCC10675_ID_32_13, CHCC10675_ID_55_2, CHCC10675_ID_16_13, CHCC10675_ID_59_1, CHCC10675_ID_28_21, CHCC10675_ID_32_67